Cholesterol metabolism in Escherichia coli EC1849
Subsystem of AGORA2 Escherichia coli EC1849, a genome-scale metabolic model of Escherichia coli EC1849, version 2.01. It holds 5 reactions and 6 genes.

1. Dimethylallyltranstransferase (DMATT), EC 2.5.1.1
   Dimethylallyl diphosphate + Isopentenyl diphosphate => Geranyl diphosphate + Diphosphate  (cytosol)
   Genes: (BD85_RS22710 or WP_000347215.1) and unknown gene and (WP_001047341.1 or BD85_RS06650) and unknown gene

2. Geranyltranstransferase (GRTT), EC 2.5.1.10
   Geranyl diphosphate + Isopentenyl diphosphate => Farnesyl diphosphate + Diphosphate  (cytosol)
   Genes: ((BD85_RS06650 or WP_001047341.1) and unknown genes and (WP_000347215.1 or BD85_RS22710)) or (BD85_RS22710 or WP_000347215.1)

3. Farnesyltranstransferase (FRTT), EC 2.5.1.29
   Farnesyl diphosphate + Isopentenyl diphosphate => 2-trans,6-trans,10-trans-geranylgeranyl diphosphate(3-) + Diphosphate  (cytosol)
   Genes: BD85_RS06650 or WP_001047341.1

4. Farnesyltranstransferase (Trans, Trans, Cis-Geranylgeranyl Diphosphate-Generating) (FT), EC 2.5.1.-
   Farnesyl diphosphate + Isopentenyl diphosphate => Diphosphate + trans,trans,cis-Geranylgeranyl diphosphate  (cytosol)
   Genes: BD85_RS24100

5. Squalene epoxidase (nad[c]) (SQLE)
   H+ + NADH + O2 + squalene => (S)-2,3-epoxysqualene + H2O + NAD+  (cytosol)
   Genes: WP_000649829.1

Genes: BD85_RS22710, WP_000347215.1, WP_001047341.1, BD85_RS06650, BD85_RS24100, WP_000649829.1